Glycerolipid metabolism in Blautia obeum
Subsystem of 40520.0 (lanl/friendlyNets), a genome-scale metabolic model of Blautia obeum. It holds 3 reactions and 6 genes.
The model file names no subsystems; reactions are grouped by the subsystem or pathway that their identifiers have in BiGG, VMH, KEGG or MetaCyc, so a group may be only a fragment of its pathway.

1. ATP:glycerol 3-phosphotransferase, EC 2.7.1.30
   ATP + Glycerol → ADP + H+ + Glycerol-3-phosphate  (cytosol)
   Genes: WP_022380692.1

2. Glycerol:NAD+ oxidoreductase, EC 1.1.1.-, 1.1.1.1, 1.1.1.21
   NAD + Glycerol ⇌ NADH + H+ + D-Glyceraldehyde  (cytosol)
   Genes: WP_008706353.1 or WP_055059851.1 or WP_055060076.1 or WP_055059484.1

3. D-Glyceraldehyde:NAD+ oxidoreductase, EC 1.2.1.3
   H2O + NAD + D-Glyceraldehyde → NADH + 2 H+ + Glycerate  (cytosol)
   Genes: WP_055059483.1